AGORA2 Streptococcus salivarius M18: Urea cycle
Organism: Streptococcus salivarius M18
7 reactions and 6 genes.

1. N-acetylglutamate synthase, EC 2.3.1.1
   Acetyl-CoA + L-glutamate → N-acetyl-L-glutamate(2-) + CoA + H+  (cytosol)
   Genes: 1074494.5.404_19_1.peg or 1074494.5.404_19_1.peg

2. Acetylornithine deacetylase, reversible, EC 3.5.1.14, 3.5.1.16
   N(2)-acetyl-L-ornithine + H2O ⇌ Acetate + Ornithine  (cytosol)
   Genes: 1074494.5.406_8.peg

3. ornithine carbamoyltransferase, EC 2.1.3.3
   Carbamoyl phosphate + Ornithine ⇌ L-citrulline + H+ + phosphate  (cytosol)
   Genes: 1074494.5.1317_21.peg

4. Ornithine Decarboxylase, EC 4.1.1.17
   H+ + Ornithine → CO2 + Putrescine  (cytosol)
   Genes: SSALIVM18_RS01310 or WP_002886527.1

5. Spermidine Synthase, EC 2.5.1.16
   S-Adenosylmethioninamine + Putrescine → 5-Methylthioadenosine + H+ + Spermidine  (cytosol)

6. N-acetyl-g-glutamyl-phosphate reductase, EC 1.2.1.38
   2-acetamido-5-oxopentanoate + NADP+ + phosphate ⇌ N-acetyl-L-gamma-glutamyl phosphate(3-) + H+ + NADPH  (cytosol)
   Genes: 1074494.5.405_5.peg

7. L-Glutamate 5-Semialdehyde Dehydratase (Spontaneous)
   L-Glutamate 5-semialdehyde → 1-Pyrroline-5-carboxylate + H2O + H+  (cytosol)